Pseudomonas_aeruginosa_F30658_SEED_model (liaochen1988/Source_code_for_Pseudomonas_Metabolomics_Paper): Geraniol degradation
Organism: Pseudomonas aeruginosa
4 reactions and 6 genes.
The model file names no subsystems; reactions are grouped by the subsystem or pathway that their identifiers have in BiGG, VMH, KEGG or MetaCyc, so a group may be only a fragment of its pathway.

- H2O + NAD + Geranial <=> NADH + 2 H+ + Geranic acid in the cytosol_0. rxn07875 (EC 1.2.1.-, 1.2.1.86), encoded by fig|287.6614.peg.2054.
- H2O + NAD + (R)-(+)-Citronellal <=> NADH + 2 H+ + Citronellate in the cytosol_0. rxn07876 (EC 1.2.1.-), encoded by fig|287.6614.peg.2054.
- H2O + NAD + (S)-(-)-Citronellal <=> NADH + 2 H+ + Citronellate in the cytosol_0. rxn07885 (EC 1.2.1.-), encoded by fig|287.6614.peg.2054.
- NAD + 3-Hydroxy-5-methylhex-4-enoyl-CoA <=> NADH + H+ + 5-Methyl-3-oxo-4-hexenoyl-CoA in the cytosol_0. 3-hydroxy-5-methylhex-4-enoyl-CoA:NAD+ oxidoreductase (EC 1.1.1.35), encoded by fig|287.6614.peg.3067 or fig|287.6614.peg.4013 or fig|287.6614.peg.6526 or fig|287.6614.peg.2160 or fig|287.6614.peg.4127.